L-isoleucine biosynthesis III in Roseburia hominis
Subsystem of Generated by homology with MetaCyc database (JunGeng/Microbiota-D3), a genome-scale metabolic model of Roseburia hominis. It holds 3 reactions and 5 genes.

1. (S)-2-aceto-2-hydroxybutanoate synthase;acetohydroxybutanoate synthase;pyruvate:2-oxobutanoate acetaldehydetransferase (decarboxylating) (ACETOOHBUTSYN-RXN), EC 2.2.1.6
   2-oxobutanoate + H+ + pyruvate → (S)-2-aceto-2-hydroxybutanoate + CO2  (system)
   Genes: WP_014079059.1 or WP_014079410.1 or WP_014079765.1

2. (R)-2,3-dihydroxy-3-methylpentanoate isomeroreductase;(R)-2,3-dihydroxy-3-methylpentanoate:NADP+ oxidoreductase (isomerizing) (ACETOOHBUTREDUCTOISOM-RXN), EC 1.1.1.86
   (S)-2-aceto-2-hydroxybutanoate + NADPH + H+ → (R)-2,3-dihydroxy-3-methylpentanoate + NADP+  (system)
   Genes: WP_014079764.1

3. 2,3-dihydroxy-3-methylvalerate hydro-lyase;(R)-2,3-dihydroxy-3-methylpentanoate dehydratase;dihydroxy-acid dehydratase (DIHYDROXYMETVALDEHYDRAT-RXN), EC 4.2.1.9
   (R)-2,3-dihydroxy-3-methylpentanoate → (S)-3-methyl-2-oxopentanoate + H2O  (system)
   Genes: WP_014079409.1